One subsystem of 2104.464 (emmamglass/Bacterial_Pathogens_GENRE_Database), a genome-scale metabolic model of Mycoplasmoides pneumoniae: 5 reactions and 5 genes.
The model file names no subsystems; reactions are grouped by the subsystem or pathway that their identifiers have in BiGG, VMH, KEGG or MetaCyc, so a group may be only a fragment of its pathway.
Identifiers like mpn:MPN576 are KEGG genes, often of other species, which seem to stand in for this genome's matching genes.

1. 5,10-Methylenetetrahydrofolate:glycine hydroxymethyltransferase, EC 2.1.2.1
   L-Serine + Tetrahydrofolate <-> 5-10-Methylenetetrahydrofolate + H2O + Glycine  (cytosol)
   Genes: mpn:MPN576

2. Aspartate-Semialdehyde Dehydrogenase, EC 1.2.1.11
   NADPH + 4-Phospho-L-aspartate + H+ <-> Phosphate + L-Aspartate4-semialdehyde + NADP  (cytosol)
   Genes: kci:CKCE_0405

3. dihydrolipoylprotein:NAD+ oxidoreductase, EC 1.8.1.4
   Dihydrolipolprotein + NAD <-> Lipoylprotein + NADH + H+  (cytosol)
   Genes: mpn:MPN390

4. Creatine amidinohydrolase, EC 3.5.3.3
   Creatine + H2O -> Urea + Sarcosine  (cytosol)
   Genes: mamo:A6B35_32655 or ptp:RCA23_c24450

5. p-cumic alcohol:NAD+ oxidoreductase, EC 1.2.1.8
   H2O + NAD + Betaine aldehyde <-> BET + NADH + 2 H+  (cytosol)

Subsystem: Glycine, serine and threonine metabolism